Cardiolipin Biosynthesis CL(i-12:0/i-20:0/a-21:0/22:0) (PW555963)

Organism: Mus musculus
Category: Metabolic
Propagated by homology from PW500715

Summary
Cardiolipin (CL) is an important component of the inner mitochondrial membrane where it constitutes about 20% of the total lipid composition. It is essential for the optimal function of numerous enzymes that are involved in mitochondrial energy metabolism (Wikipedia). Cardiolipin biosynthesis occurs mainly in the mitochondria, but there also exists an alternative synthesis route for CDP-diacylglycerol that takes place in the endoplasmic reticulum. This second route may supplement this pathway. All membrane-localized enzymes are coloured dark green in the image. First, dihydroxyacetone phosphate (or glycerone phosphate) from glycolysis is used by the cytosolic enzyme glycerol-3-phosphate dehydrogenase [NAD(+)] to synthesize sn-glycerol 3-phosphate. Second, the mitochondrial outer membrane enzyme glycerol-3-phosphate acyltransferase esterifies an acyl-group to the sn-1 position of sn-glycerol 3-phosphate to form 1-acyl-sn-glycerol 3-phosphate (lysophosphatidic acid or LPA). Third, the enzyme 1-acyl-sn-glycerol-3-phosphate acyltransferase converts LPA into phosphatidic acid (PA or 1,2-diacyl-sn-glycerol 3-phosphate) by esterifying an acyl-group to the sn-2 position of the glycerol backbone. PA is then transferred to the inner mitochondrial membrane to continue cardiolipin synthesis. Fourth, magnesium-dependent phosphatidate cytidylyltransferase catalyzes the conversion of PA into CDP-diacylglycerol. Fifth, CDP-diacylglycerol--glycerol-3-phosphate 3-phosphatidyltransferase synthesizes phosphatidylglycerophosphate (PGP). Sixth, phosphatidylglycerophosphatase and protein-tyrosine phosphatase dephosphorylates PGP to form phosphatidylglycerol (PG). Last, cardiolipin synthase catalyzes the synthesis of cardiolipin by transferring a phosphatidyl group from a second CDP-diacylglycerol to PG. It requires a divalent metal cation cofactor.

Proteins
Glycerol-3-phosphate dehydrogenase [NAD(+)], cytoplasmic (Gpd1, P13707); Glycerol-3-phosphate dehydrogenase [NAD(+)], cytoplasmic (Gpd1, Q5DTS5); 1-Acyl-sn-glycerol-3-phosphate acyltransferase epsilon (Agpat5, Q9D1E8); 1-acyl-sn-glycerol-3-phosphate acyltransferase epsilon (Agpat5, Q8CGN6); Phosphatidate cytidylyltransferase 2 (Cds2, Q99L43); Phosphatidate cytidylyltransferase 2 (Cds2, Q6NSU1); CDP-diacylglycerol--glycerol-3-phosphate 3-phosphatidyltransferase, mitochondrial (Pgs1, Q8BHF7); CDP-diacylglycerol--glycerol-3-phosphate 3-phosphatidyltransferase, mitochondrial (Pgs1, Q8R4R7); Phosphatidylglycerophosphatase and protein-tyrosine phosphatase 1 (Ptpmt1, Q66GT5); Phosphatidylglycerophosphatase and protein-tyrosine phosphatase 1 (Ptpmt1, Q9D622); Glycerol-3-phosphate acyltransferase; Cardiolipin synthase

Genes in the diagram
Gpam, Crls1

Metabolites
CDP-DG(i-12:0/i-20:0); Coenzyme A; Cytidine monophosphate; Cytidine triphosphate; Dihydroxyacetone phosphate; Glycerol 3-phosphate; Hydrogen Ion; Isododecanoyl-CoA; Isoeicosanoyl-CoA; LysoPA(i-12:0/0:0); NAD; NADH; PA(i-12:0/i-20:0); PG(16:0/16:0); PGP(i-12:0/i-20:0); Phosphate; Pyrophosphate; Water

Reactions among these elements
1. Dihydroxyacetone phosphate + NADH => Glycerol 3-phosphate + NAD; catalyst: Glycerol-3-phosphate dehydrogenase [NAD(+)], cytoplasmic (Gpd1)
2. Isododecanoyl-CoA + Glycerol 3-phosphate => Coenzyme A + LysoPA(i-12:0/0:0); catalyst: Glycerol-3-phosphate acyltransferase
3. LysoPA(i-12:0/0:0) + Isoeicosanoyl-CoA => PA(i-12:0/i-20:0) + Coenzyme A; catalyst: 1-Acyl-sn-glycerol-3-phosphate acyltransferase epsilon
4. Cytidine triphosphate + PA(i-12:0/i-20:0) => Pyrophosphate + CDP-DG(i-12:0/i-20:0); catalyst: Phosphatidate cytidylyltransferase 2
5. CDP-DG(i-12:0/i-20:0) + Glycerol 3-phosphate => PGP(i-12:0/i-20:0) + Cytidine monophosphate; catalyst: CDP-diacylglycerol--glycerol-3-phosphate 3-phosphatidyltransferase, mitochondrial